Vitamin B2 metabolism in Escherichia coli DEC3A
Subsystem of AGORA2 Escherichia coli DEC3A, a genome-scale metabolic model of Escherichia coli DEC3A, version 2.01. It holds 15 reactions and 20 genes.

1. 3,4-Dihydroxy-2-butanone-4-phosphate synthase, EC 4.1.99.12
   D-ribulose 5-phosphate(2-) -> 3,4-dihydroxy-2-butanone 4-phosphate + Formate + proton  (cytosol)
   Genes: 868143.3.3897_6.peg
   MetaNetX MNXR26412

2. riboflavin synthase, EC 2.5.1.9
   4-(1-D-Ribitylamino)-5-aminouracil + 3,4-dihydroxy-2-butanone 4-phosphate -> 6,7-Dimethyl-8-(1-D-ribityl)lumazine + 2 Water + hydrogenphosphate  (cytosol)
   Genes: 868143.3.400_8.peg
   MetaNetX MNXR82301

3. riboflavin synthase, EC 2.5.1.9
   2 6,7-Dimethyl-8-(1-D-ribityl)lumazine -> 4-(1-D-Ribitylamino)-5-aminouracil + Riboflavin  (cytosol)
   Genes: 868143.3.2237_10.peg
   MetaNetX MNXR84099

4. Riboflavin Kinase, EC 2.7.1.26
   ATP + Riboflavin -> ADP + FMN + proton  (cytosol)
   Genes: 868143.3.5319_19_17.peg
   KEGG R00549; MetaNetX MNXR103429

5. Acid Phosphatase (FMN), EC 3.1.3.2
   FMN + Water -> hydrogenphosphate + Riboflavin  (cytosol)
   Genes: WP_000985542.1 or WP_000114286.1
   MetaNetX MNXR68280

6. FMN Adenylyltransferase, EC 2.7.7.2
   ATP + FMN + proton -> Flavin adenine dinucleotide oxidized + Diphosphate  (cytosol)
   Genes: 868143.3.5319_19_17.peg
   Rhea 17240; KEGG R00161; MetaNetX MNXR95501

7. FMN reductase, EC 1.5.1.29
   FMN + proton + Nicotinamide adenine dinucleotide - reduced -> Reduced FMN + Nicotinamide adenine dinucleotide  (cytosol)
   Genes: BD49_RS19850 or WP_001028088.1
   MetaNetX MNXR69003

8. diaminohydroxyphosphoribosylaminopryrimidine deaminase (25drapp), EC 3.5.4.26
   2,5-Diamino-6-(ribosylamino)-4-(3H)-pyrimidinone 5-phosphate + Water + proton -> 5-Amino-6-(5-phosphoribosylamino)uracil + Ammonium  (cytosol)
   Genes: 868143.3.399_2_5.peg

9. 5-amino-6-(5-phosphoribosylamino)uracil reductase, EC 1.1.1.193
   5-Amino-6-(5-phosphoribosylamino)uracil + proton + Nicotinamide adenine dinucleotide phosphate - reduced -> 5-Amino-6-(5-phosphoribitylamino)uracil + Nicotinamide adenine dinucleotide phosphate  (cytosol)
   Genes: 868143.3.399_2_5.peg
   MetaNetX MNXR745

10. pyrimidine phosphatase, EC 3.1.3.-
   5-Amino-6-(5-phosphoribitylamino)uracil + Water -> 4-(1-D-Ribitylamino)-5-aminouracil + hydrogenphosphate  (cytosol)
   Genes: WP_001302045.1
   MetaNetX MNXR4352

11. Ferroxidase, EC 1.16.3.1
   4 Fe2+ + 4 proton + O2 -> 4 Fe3+ + 2 Water  (cytosol)
   Genes: BD49_RS20495
   MetaNetX MNXR2250

12. GTP cyclohydrolase II, EC 3.5.4.25
   GTP + 3 Water -> 2,5-Diamino-6-hydroxy-4-(5-phosphoribosylamino)-pyrimidine + Formate + 2 proton + Diphosphate  (cytosol)
   Genes: 868143.3.2081.peg
   MetaNetX MNXR2835

13. diaminohydroxyphosphoribosylaminopyrimidine deaminase, EC 3.5.4.26
   2,5-Diamino-6-hydroxy-4-(5-phosphoribosylamino)-pyrimidine + Water + proton -> 5-Amino-6-(5-phosphoribosylamino)uracil + Ammonium  (cytosol)
   Genes: (BD49_RS22995 and BD49_RS22995) or (WP_000012247.1 or BD49_RS08240)
   MetaNetX MNXR82287

14. GTP diphosphokinase, EC 2.7.6.5
   ATP + GTP -> AMP + Guanosine 3-diphosphate 5-triphosphate + proton  (cytosol)
   Genes: BD49_RS08770 or BD49_RS04215 or WP_000226815.1
   MetaNetX MNXR69192

15. 5-Nucleotidase (dTMP), EC 3.1.3.35, 3.1.3.5, 3.1.3.89
   Water + NMN -> hydrogenphosphate + N-Ribosylnicotinamide  (cytosol)
   Genes: BD49_RS22665 or BD49_RS02620
   MetaNetX MNXR15016